One subsystem of azospira_genomic (mishakula-group/community_sampling), a genome-scale metabolic model of an organism or community that the file does not name: 10 reactions and 18 genes.
The model file names no subsystems; reactions are grouped by the subsystem or pathway that their identifiers have in BiGG, VMH, KEGG or MetaCyc, so a group may be only a fragment of its pathway.

- 0.01 agri_rxn00248_agri_c0_agri_c upper bound [fraction_reaction] + NAD0 [agri_c] + L-Malate0 [agri_c] <=> 0.01 agri_rxn00248_agri_c0_agri_c lower bound [fraction_reaction] + H+0 [agri_c] + NADH0 [agri_c] + Oxaloacetate0 [agri_c]. (S)-malate:NAD+ oxidoreductase (EC 1.1.1.37), encoded by agri_NZ_CP026363_1_4497470_4496538 or agri_NZ_CP026363_1_5114198_5113266 or agri_NZ_CP026363_1_863445_864362.
- 0.01 agri_rxn00203_agri_c0_agri_c upper bound [fraction_reaction] + H+0 [agri_c] + 2-Oxoglutarate0 [agri_c] => 4-Oxobutanoate0 [agri_c] + CO20 [agri_c]. 2-Oxoglutarate carboxy-lyase (EC 4.1.1.71), encoded by agri_NZ_CP026363_1_3623654_3622092 or agri_NZ_CP026363_1_4256624_4254960.
- 0.01 agri_rxn00256_agri_c0_agri_c lower bound [fraction_reaction] + H2O0 [agri_c] + Acetyl-CoA0 [agri_c] + Oxaloacetate0 [agri_c] => Citrate0 [agri_c] + H+0 [agri_c] + CoA0 [agri_c]. acetyl-CoA:oxaloacetate C-acetyltransferase (thioester-hydrolysing) (EC 2.3.3.3, 2.3.3.16, 2.3.3.1, 4.1.3.7), encoded by agri_NZ_CP026363_1_4500042_4498981 or agri_NZ_CP026363_1_63433_62372 or agri_NZ_CP026363_1_674601_675671.
- 0.01 agri_rxn00973_agri_c0_agri_c upper bound [fraction_reaction] + Citrate0 [agri_c] <=> 0.01 agri_rxn00973_agri_c0_agri_c lower bound [fraction_reaction] + Isocitrate0 [agri_c]. citrate hydroxymutase (EC 4.2.1.3, 4.2.1.4), no gene assigned.
- 0.01 agri_rxn01388_agri_c0_agri_c upper bound [fraction_reaction] + Isocitrate0 [agri_c] <=> 0.01 agri_rxn01388_agri_c0_agri_c lower bound [fraction_reaction] + H2O0 [agri_c] + cis-Aconitate0 [agri_c]. isocitrate hydro-lyase (cis-aconitate-forming) (EC 4.2.1.3, 4.2.1.4), no gene assigned.
- 0.01 agri_rxn00974_agri_c0_agri_c upper bound [fraction_reaction] + Citrate0 [agri_c] <=> cis-Aconitate0 [agri_c] + 0.01 agri_rxn00974_agri_c0_agri_c lower bound [fraction_reaction] + H2O0 [agri_c]. citrate hydro-lyase (cis-aconitate-forming) (EC 4.2.1.3, 4.2.1.4), no gene assigned.
- 0.01 agri_rxn00799_agri_c0_agri_c upper bound [fraction_reaction] + L-Malate0 [agri_c] <=> 0.01 agri_rxn00799_agri_c0_agri_c lower bound [fraction_reaction] + H2O0 [agri_c] + Fumarate0 [agri_c]. (S)-malate hydro-lyase (fumarate-forming) (EC 4.2.1.2), encoded by agri_NZ_CP026363_1_2527474_2528886 or agri_NZ_CP026363_1_785865_787247.
- 0.01 agri_rxn00306_agri_c0_agri_c upper bound [fraction_reaction] + CoA0 [agri_c] + GTP0 [agri_c] + Succinate0 [agri_c] => Phosphate0 [agri_c] + GDP0 [agri_c] + Succinyl-CoA0 [agri_c]. Succinate:CoA ligase (GDP-forming) (EC 6.2.1.4), encoded by agri_NZ_CP026363_1_2619404_2620525 and agri_NZ_CP026363_1_2620614_2621477.
- 0.01 agri_rxn08094_agri_c0_agri_c upper bound [fraction_reaction] + NAD0 [agri_c] + 2-Oxoglutarate0 [agri_c] + CoA0 [agri_c] => CO20 [agri_c] + NADH0 [agri_c] + Succinyl-CoA0 [agri_c]. 2-Oxoglutarate dehydrogenase complex (EC 1.8.1.4, 1.6.4.3), encoded by agri_NZ_CP026363_1_2779431_2780819 or agri_NZ_CP026363_1_2780832_2782238 or agri_NZ_CP026363_1_2975659_2977074 or agri_NZ_CP026363_1_3528446_3527031 or agri_NZ_CP026363_1_660984_662351.
- 0.01 agri_rxn00264_agri_c0_agri_c upper bound [fraction_reaction] + O20 [agri_c] + L-Malate0 [agri_c] => H2O20 [agri_c] + Oxaloacetate0 [agri_c]. (S)-Malate:oxygen oxidoreductase (EC 1.1.5.4, 1.1.3.3), encoded by agri_NZ_CP026363_1_640077_641561.

Genes: agri_NZ_CP026363_1_3623654_3622092, agri_NZ_CP026363_1_4256624_4254960, agri_NZ_CP026363_1_4497470_4496538, agri_NZ_CP026363_1_5114198_5113266, agri_NZ_CP026363_1_863445_864362, agri_NZ_CP026363_1_4500042_4498981, agri_NZ_CP026363_1_63433_62372, agri_NZ_CP026363_1_674601_675671, agri_NZ_CP026363_1_640077_641561, agri_NZ_CP026363_1_2619404_2620525, agri_NZ_CP026363_1_2620614_2621477, agri_NZ_CP026363_1_2527474_2528886, agri_NZ_CP026363_1_785865_787247, agri_NZ_CP026363_1_2779431_2780819, agri_NZ_CP026363_1_2780832_2782238, agri_NZ_CP026363_1_2975659_2977074, agri_NZ_CP026363_1_3528446_3527031, agri_NZ_CP026363_1_660984_662351

Subsystem: Citric Acid Cycle